Pathway: Riboflavin metabolism - Haemophilus influenzae PittGG (nontypeable)
KEGG pathway hiq00740
Organism: Haemophilus influenzae PittGG (nontypeable) (Prokaryotes > Bacteria > other Gammaproteobacteria > Haemophilus)
The steps and any description are KEGG's general ones. This genome's genes are matched to them by orthology.
Only part of this genome's gene assignments is listed here.
Class: Metabolism > Metabolism of cofactors and vitamins

[Riboflavin biosynthesis, plants and bacteria, GTP => riboflavin/FMN/FAD (module M00125, partly present)]
(1) GTP => 2,5-Diamino-6-(5-phospho-D-ribosylamino)pyrimidin-4(3H)-one. GTP + 4 H2O <=> Formate + 2,5-Diamino-6-(5-phospho-D-ribosylamino)pyrimidin-4(3H)-one + 2 Orthophosphate (R00425, EC 3.5.4.25). Catalysed by GTP cyclohydrolase II: CGSHiGG_03675.
(2) 2,5-Diamino-6-(5-phospho-D-ribosylamino)pyrimidin-4(3H)-one => 5-Amino-6-(5'-phosphoribosylamino)uracil. 2,5-Diamino-6-(5-phospho-D-ribosylamino)pyrimidin-4(3H)-one + H2O <=> 5-Amino-6-(5'-phosphoribosylamino)uracil + Ammonia (R03459, EC 3.5.4.26). Catalysed by diaminohydroxyphosphoribosylaminopyrimidine deaminase / 5-amino-6-(5-phosphoribosylamino)uracil reductase: CGSHiGG_08285.
(3) 5-Amino-6-(5'-phosphoribosylamino)uracil => 5-Amino-6-(5'-phospho-D-ribitylamino)uracil. 5-Amino-6-(5'-phospho-D-ribitylamino)uracil + NADP+ <=> 5-Amino-6-(5'-phosphoribosylamino)uracil + NADPH + H+ (R03458, EC 1.1.1.193). Catalysed by diaminohydroxyphosphoribosylaminopyrimidine deaminase / 5-amino-6-(5-phosphoribosylamino)uracil reductase: CGSHiGG_08285.
(4) 5-Amino-6-(5'-phospho-D-ribitylamino)uracil => 5-Amino-6-(1-D-ribitylamino)uracil. Reaction R07280.
(5) New starting compound: D-Ribulose 5-phosphate => L-3,4-Dihydroxybutan-2-one 4-phosphate. D-Ribulose 5-phosphate <=> L-3,4-Dihydroxybutan-2-one 4-phosphate + Formate (R07281, EC 4.1.99.12). Catalysed by 3,4-dihydroxy 2-butanone 4-phosphate synthase: CGSHiGG_07315.
(6) 5-Amino-6-(1-D-ribitylamino)uracil + L-3,4-Dihydroxybutan-2-one 4-phosphate => 6,7-Dimethyl-8-(D-ribityl)lumazine. 5-Amino-6-(1-D-ribitylamino)uracil + L-3,4-Dihydroxybutan-2-one 4-phosphate <=> 6,7-Dimethyl-8-(D-ribityl)lumazine + 2 H2O + Orthophosphate (R04457, EC 2.5.1.78). Catalysed by 6,7-dimethyl-8-ribityllumazine synthase: ribH (CGSHiGG_01445).
(7) 6,7-Dimethyl-8-(D-ribityl)lumazine => Riboflavin. 2 6,7-Dimethyl-8-(D-ribityl)lumazine <=> Riboflavin + 5-Amino-6-(1-D-ribitylamino)uracil (R00066, EC 2.5.1.9). Catalysed by riboflavin synthase: CGSHiGG_10055.
(8) Riboflavin => FMN. ATP + Riboflavin <=> ADP + FMN (R00549, EC 2.7.1.26). Catalysed by riboflavin kinase / FMN adenylyltransferase: CGSHiGG_08390.
(9) FMN => FAD. ATP + FMN <=> Diphosphate + FAD (R00161, EC 2.7.7.2). Catalysed by riboflavin kinase / FMN adenylyltransferase: CGSHiGG_08390.

[Further reactions]
- FMN => Riboflavin. FMN + H2O <=> Riboflavin + Orthophosphate (R00548, EC 3.1.3.2). Catalysed by acid phosphatase (class B): aphA (CGSHiGG_05725).
- Dimethylallyl diphosphate => Dimethylallyl phosphate. Dimethylallyl diphosphate + H2O <=> Dimethylallyl phosphate + Orthophosphate (R12896, EC 3.6.1.-). Catalysed by ADP-ribose diphosphatase: xseA (CGSHiGG_05165).
- Prenol => Dimethylallyl phosphate. Prenol + ATP <=> Dimethylallyl phosphate + ADP (R12897, EC 2.7.1.-). Catalysed by hydroxyethylthiazole kinase: CGSHiGG_05260.
